Organism: Mus musculus
Category: Metabolic

Description
A triglyceride (TG, triacylglycerol, TAG, or triacylglyceride) is an ester derived from glycerol and three fatty acids. Triglycerides are the main constituents of body fat in humans and other animals, as well as vegetable fat. They are also present in the blood to enable the bidirectional transference of adipose fat and blood glucose from the liver, and are a major component of human skin oils (Wikipedia). De novo biosynthesis of triglycerides is also known as the phosphatidic acid pathway, and it is mainly associated with the liver and adipose tissue. All membrane-localized enzymes are coloured dark green in the image. First, dihydroxyacetone phosphate (or glycerone phosphate) from glycolysis is used by the cytosolic enzyme glycerol-3-phosphate dehydrogenase [NAD(+)] to synthesize sn-glycerol 3-phosphate. Second, the mitochondrial outer membrane enzyme glycerol-3-phosphate acyltransferase esterifies an acyl-group to the sn-1 position of sn-glycerol 3-phosphate to form 1-acyl-sn-glycerol 3-phosphate (lysophosphatidic acid or LPA). The next three steps are localized to the endoplasmic reticulum membrane. The enzyme 1-acyl-sn-glycerol-3-phosphate acyltransferase converts LPA into phosphatidic acid (1,2-diacyl-sn-glycerol 3-phosphate) by esterifying an acyl-group to the sn-2 position of the glycerol backbone. Next, magnesium-dependent phosphatidate phosphatase catalyzes the conversion of phosphatidic acid into diacylglycerol. Last, the enzyme diacylglycerol O-acyltransferase synthesizes triacylglycerol from diacylglycerol and a fatty acyl-CoA.

Proteins
Diacylglycerol O-acyltransferase 1 (Dgat1, Q9Z2A7); Glycerol-3-phosphate acyltransferase 1, mitochondrial (Gpam, Q61586); Phosphatidate phosphatase LPIN1 (Lpin1, Q91ZP3); 1-acyl-sn-glycerol-3-phosphate acyltransferase beta (Agpat2, Q8K3K7); Glycerol-3-phosphate dehydrogenase [NAD(+)], cytoplasmic (Gpd1, P13707)

Metabolites
Coenzyme A; DG(16:0/18:1(9Z)/0:0); Dihomo-gamma-Linolenoyl-CoA; Dihydroxyacetone phosphate; Glycerol 3-phosphate; Hydrogen Ion; LPA(16:0/0:0); NAD; NADH; Oleoyl-CoA; PA(16:0/18:1(9Z)); Palmityl-CoA; Phosphate; TG(16:0/18:1(9Z)/20:3(8Z,11Z,14Z)); Water

Reactions and transport
1. NADH + Dihydroxyacetone phosphate + Hydrogen Ion => NAD + Glycerol 3-phosphate; catalysed by Glycerol-3-phosphate dehydrogenase [NAD(+)], cytoplasmic (Gpd1)
2. Palmityl-CoA + Glycerol 3-phosphate => Coenzyme A + LPA(16:0/0:0); catalysed by Glycerol-3-phosphate acyltransferase 1, mitochondrial (Gpam)
3. Transport: LPA(16:0/0:0) [Mitochondrial Outer Membrane] => LPA(16:0/0:0) [Endoplasmic Reticulum Membrane]
4. Oleoyl-CoA + LPA(16:0/0:0) => Coenzyme A + PA(16:0/18:1(9Z)); catalysed by 1-acyl-sn-glycerol-3-phosphate acyltransferase beta (Agpat2)
5. PA(16:0/18:1(9Z)) + Water => DG(16:0/18:1(9Z)/0:0) + Phosphate; catalysed by Phosphatidate phosphatase LPIN1 (Lpin1)
6. DG(16:0/18:1(9Z)/0:0) + Dihomo-gamma-Linolenoyl-CoA => Coenzyme A + TG(16:0/18:1(9Z)/20:3(8Z,11Z,14Z)); catalysed by Diacylglycerol O-acyltransferase 1 (Dgat1)

Linked pathways
Glycolysis via Dihydroxyacetone phosphate

Pathway: De Novo Triacylglycerol Biosynthesis TG(16:0/18:1(9Z)/20:3(8Z,11Z,14Z)) (SMP0065229, PW066239)